Secondary transporters in an organism or community that the file does not name
Subsystem of SRR9222068.asm1 (Gibbons-Lab/2021_microbiome_course_data), a genome-scale metabolic model of an organism or community that the file does not name. It holds 12 reactions and 14 genes.
The model file names no subsystems; reactions are grouped by the subsystem or pathway that their identifiers have in BiGG, VMH, KEGG or MetaCyc, so a group may be only a fragment of its pathway.

- 4-aminobenzoate-glutamate [extracellular space] + H+ [extracellular space] -> 4-aminobenzoate-glutamate [cytosol] + H+ [cytosol]. ABG4t2, encoded by k79_152_112 or k79_41_18.
- Calcium [cytosol] + Sodium [extracellular space] <-> Calcium [extracellular space] + Sodium [cytosol]. CAt6, encoded by k79_93_17.
- Cellobiose [extracellular space] + H+ [extracellular space] -> Cellobiose [cytosol] + H+ [cytosol]. CELBt2, encoded by k79_187_44.
- 2-Dehydro-3-deoxy-D-gluconate [extracellular space] + H+ [extracellular space] -> 2-Dehydro-3-deoxy-D-gluconate [cytosol] + H+ [cytosol]. 2-dehydro-3-deoxy-D-gluconate transport via proton symport, reversible, encoded by k79_192_54.
- Beta D-Galactose [extracellular space] + H+ [extracellular space] -> Beta D-Galactose [cytosol] + H+ [cytosol]. GALt2_3, encoded by k79_187_44.
- Alpha D-glucose [extracellular space] + H+ [extracellular space] -> Alpha D-glucose [cytosol] + H+ [cytosol]. GLCAt2, encoded by k79_187_44.
- H+ [extracellular space] + L-Malate [cytosol] -> H+ [cytosol] + L-Malate [extracellular space]. MALt3r, encoded by k79_106_20 or k79_19_11.
- H+ [extracellular space] + Sodium [extracellular space] -> H+ [cytosol] + Sodium [cytosol]. NAt6, encoded by k79_123_39 or k79_152_74.
- H+ [extracellular space] + D-Sorbitol [extracellular space] -> H+ [cytosol] + D-Sorbitol [cytosol]. D sorbitol transport in via proton symport, encoded by k79_140_71 or k79_187_44.
- Uracil [extracellular space] + Xanthine [extracellular space] -> Uracil [cytosol] + Xanthine [cytosol]. XANt3, encoded by k79_93_12.
- L-Aspartate [extracellular space] + Sodium [extracellular space] -> L-Aspartate [cytosol] + Sodium [cytosol]. Major Facilitator(MFS) TCDB:2.A.18.6.3, encoded by k79_123_48 or k79_195_57.
- Sodium [extracellular space] + Phosphate [extracellular space] -> Sodium [cytosol] + Phosphate [cytosol]. Major Facilitator(MFS) TCDB:2.A.1.14.6, encoded by k79_99_33.